One subsystem of KBase model GCF_000297055.2, a genome-scale metabolic model of Sulfuricella denitrificans skB26: 6 reactions and 6 genes.
The model file names no subsystems; reactions are grouped by the subsystem or pathway that their identifiers have in BiGG, VMH, KEGG or MetaCyc, so a group may be only a fragment of its pathway.

1. hydrogen-peroxide:hydrogen-peroxide oxidoreductase, EC 1.11.1.21, 1.11.1.6
   2 H2O2 => 2 H2O + O2  (cytosol)
   Genes: SCD_RS09875

2. 10-Formyltetrahydrofolate amidohydrolase, EC 3.5.1.10
   H2O + 10-Formyltetrahydrofolate => Formate + H+ + Tetrahydrofolate  (cytosol)
   Genes: SCD_RS10355

3. Formate:NAD+ oxidoreductase, EC 1.17.1.9, 1.2.1.2
   NAD + Formate => NADH + CO2  (cytosol)
   Genes: SCD_RS15960 or SCD_RS15440

4. 2-Phosphoglycolate phosphohydrolase, EC 3.1.3.18
   H2O + 2-Phosphoglycolate => Phosphate + Glycolate  (cytosol)
   Genes: SCD_RS12530

5. Glycolate:oxygen 2-oxidoreductase, EC 1.1.3.15
   O2 + Glycolate => H2O2 + Glyoxalate  (cytosol)
   Genes: SCD_RS05630

6. glycolaldehyde:NAD+ oxidoreductase, EC 1.2.1.21
   H2O + NAD + Glycolaldehyde => NADH + 2 H+ + Glycolate  (cytosol)

Subsystem: Glyoxylate and dicarboxylate metabolism